Alanine and Aspartate Metabolism in an organism that the file does not name
Subsystem of Halo_GEM_v1.2 (Halo-GEM), a genome-scale metabolic model of an organism that the file does not name. It holds 6 reactions and 9 genes.

- L-Alanine <=> D-Alanine in the cytosol. Alanine racemase (EC 5.1.1.1), encoded by TD01GL002922 or TD01GL002444 or TD01GL000406.
- H2O + D-Alanine + FAD => Ammonium + FADH2 + Pyruvate in the cytosol. D-Amino acid dehydrogenase (EC 1.4.99.1), encoded by TD01GL003398.
- 2-Oxoglutarate + L-Alanine <=> L-Glutamate + Pyruvate in the cytosol. L-alanine transaminase (EC 2.6.1.2), encoded by TD01GL000380 or TD01GL001127.
- 2-Oxoglutarate + L-Aspartate <=> L-Glutamate + Oxaloacetate in the cytosol. Aspartate transaminase (EC 2.6.1.1), encoded by TD01GL001646.
- L-Asparagine + H2O => Ammonium + L-Aspartate in the cytosol. L-asparaginase (EC 3.5.1.1, 3.5.1.38, 3.5.5.4), encoded by TD01GL001696 or TD01GL002981.
- ATP + H2O + L-Glutamine + L-Aspartate => AMP + L-Asparagine + L-Glutamate + Diphosphate + H+ in the cytosol. Asparagine synthase (glutamine-hydrolysing) (EC 6.3.5.4), no gene assigned.

Genes: TD01GL002922, TD01GL002444, TD01GL000406, TD01GL000380, TD01GL001127, TD01GL001646, TD01GL001696, TD01GL002981, TD01GL003398